Prokaryote_Universal (emmamglass/reconstructor): superpathway of hexuronide and hexuronate degradation
Organism: an organism or community that the file does not name
5 reactions.
The model file names no subsystems; reactions are grouped by the subsystem or pathway that their identifiers have in BiGG, VMH, KEGG or MetaCyc, so a group may be only a fragment of its pathway.

1. beta-D-glucuronoside glucuronosohydrolase (rxn19229_c), EC 3.2.1.31
   H2O + Beta-D-Glucuronides <-> Alcohols + D-glucuronic acid  (cytosol)

2. rxn41462_c, EC 3.2.1.31
   H2O + Beta-D-Glucuronides <-> Glucuronate + Alcohols  (cytosol)

3. rxn47234_c
   Glucuronate <-> (2S,3S,4S)-2,3,4,6-tetrahydroxy-5-oxohexanoate  (cytosol)

4. D-Glucuronate Isomerase (rxn19820_c), EC 5.3.1.12
   D-glucuronic acid <-> (2S,3S,4S)-2,3,4,6-tetrahydroxy-5-oxohexanoate  (cytosol)

5. D-Mannonate:Nad Oxidoreductase (rxn20178_c), EC 1.1.1.57
   NAD + D-Mannonate <-> NADH + H+ + (2S,3S,4S)-2,3,4,6-tetrahydroxy-5-oxohexanoate  (cytosol)